380_genome (pavan-kumar-s/community_modelling): trans, trans-farnesyl diphosphate biosynthesis
Organism: an organism or community that the file does not name
4 reactions and 1 gene.

reaction | equation | compartment | EC | gene rule | PMID
Isopentenyl-diphosphate delta3-delta2-isomerase | Isopentenyldiphosphate <-> DMAPP | cytosol | 5.3.3.2 | - | -
Dimethylallyl-diphosphate:isopentenyl-diphosphate | Isopentenyldiphosphate + DMAPP <-> PPi + H+ + Geranyldiphosphate | cytosol | 2.5.1.1 | NODE_7_319141_319938 | -
Geranyl-diphosphate:isopentenyl-diphosphate geranyltrans-transferase | Isopentenyldiphosphate + Geranyldiphosphate -> PPi + H+ + Farnesyldiphosphate | cytosol | 2.5.1.10 | NODE_7_319141_319938 | -
Isopentenyl phosphate isomerase | Isopentenyl phosphate <-> DMAP | cytosol | 5.3.3.2 | - | -